Fatty Acid Degradation in Mycoplasmopsis cynos C142
Subsystem of KBase model GCF_000328725.1, a genome-scale metabolic model of Mycoplasmopsis cynos C142. It holds 3 reactions.
The model file names no subsystems; reactions are grouped by the subsystem or pathway that their identifiers have in BiGG, VMH, KEGG or MetaCyc, so a group may be only a fragment of its pathway.

1. Acetyl-CoA:acetyl-CoA C-acetyltransferase (rxn00178_c0), EC 2.3.1.9
   2 Acetyl-CoA => CoA + Acetoacetyl-CoA  (cytosol)

2. Fatty acid oxidation (double bond on odd num. carbon), peroxisomal (rxn09467_c0)
   8 NADH + 9 Acetyl-CoA + 7 H2O2 + 9 H+ => 8 H2O + 8 NAD + 7 O2 + 8 CoA + Octadecenoyl-CoA  (cytosol)

3. Fatty acid oxidation (double bond on odd num. carbon), peroxisomal (rxn09471_c0)
   6 NADH + 7 Acetyl-CoA + 5 H2O2 + 7 H+ => 6 H2O + 6 NAD + 5 O2 + 6 CoA + Tetradecenoyl-CoA  (cytosol)